Butanoate metabolism - Pseudomonas sp. JY-Q
KEGG pathway psjy00650
Organism: Pseudomonas sp. JY-Q (Prokaryotes > Bacteria > other Gammaproteobacteria > Pseudomonas)
Genes are placed on KEGG's reference pathway by orthology. The organism may not use every step.
Class: Metabolism > Carbohydrate metabolism

[Ketone body biosynthesis, acetyl-CoA => acetoacetate/3-hydroxybutyrate/acetone (module M00088, partly present)]
Step 1: Acetyl-CoA <=> Acetoacetyl-CoA. 2 Acetyl-CoA <=> CoA + Acetoacetyl-CoA (R00238, EC 2.3.1.9). Catalysed by acetyl-CoA C-acetyltransferase: AA098_24500, AA098_04720, AA098_09555, AA098_17285.
Step 2: Acetoacetyl-CoA + Acetyl-CoA => (S)-3-Hydroxy-3-methylglutaryl-CoA. Reaction R01978. No gene is listed for this step.
Step 3: (S)-3-Hydroxy-3-methylglutaryl-CoA => Acetoacetate + Acetyl-CoA. (S)-3-Hydroxy-3-methylglutaryl-CoA <=> Acetyl-CoA + Acetoacetate (R01360, EC 4.1.3.4). Catalysed by hydroxymethylglutaryl-CoA lyase: AA098_12065, AA098_14925, AA098_16400.
Step 4: Acetoacetate <=> (R)-3-Hydroxybutanoate. (R)-3-Hydroxybutanoate + NAD+ <=> Acetoacetate + NADH + H+ (R01361, EC 1.1.1.30). Catalysed by 3-hydroxybutyrate dehydrogenase: AA098_13170.
Step 5: From the product of step 3: Acetoacetate => Acetone. Reaction R01366. No gene is listed for this step.

[Further reactions]
* 4-Aminobutanoate <=> Succinate semialdehyde. 4-Aminobutanoate + 2-Oxoglutarate <=> Succinate semialdehyde + L-Glutamate (R01648, EC 2.6.1.19). Catalysed by 5-aminovalerate/4-aminobutyrate aminotransferase: AA098_26560.
* Succinate semialdehyde => Succinate. Succinate semialdehyde + NAD+ + H2O <=> Succinate + NADH + H+ (R00713, EC 1.2.1.16, 1.2.1.24). Catalysed by succinate-semialdehyde dehydrogenase / glutarate-semialdehyde dehydrogenase: gabD (AA098_26565); succinate-semialdehyde dehydrogenase: AA098_13710.
* Succinate semialdehyde => Succinate. Succinate semialdehyde + NADP+ + H2O <=> Succinate + NADPH + H+ (R00714, EC 1.2.1.16, 1.2.1.79). Catalysed by succinate-semialdehyde dehydrogenase / glutarate-semialdehyde dehydrogenase: gabD; succinate-semialdehyde dehydrogenase: AA098_13710.
* Acetoacetate <=> Acetoacetyl-CoA. Succinyl-CoA + Acetoacetate <=> Succinate + Acetoacetyl-CoA (R00410, EC 2.8.3.5). Catalysed by 3-oxoacid CoA-transferase subunit A: AA098_13560; 3-oxoacid CoA-transferase subunit B: AA098_13565.
* Acetoacetate => Acetoacetyl-CoA. ATP + Acetoacetate + CoA <=> AMP + Diphosphate + Acetoacetyl-CoA (R01357, EC 6.2.1.16). Catalysed by acetoacetyl-CoA synthetase: AA098_13160.
* Succinate <=> Fumarate. Quinone + Succinate <=> Hydroquinone + Fumarate (R02164, EC 1.3.5.1). Catalysed by succinate dehydrogenase flavoprotein subunit: sdhA (AA098_19205); succinate dehydrogenase iron-sulfur subunit: sdhB (AA098_19200); succinate dehydrogenase cytochrome b subunit: AA098_19215; succinate dehydrogenase membrane anchor subunit: AA098_19210.
* Pyruvate => (S)-2-Acetolactate. (S)-2-Acetolactate + CO2 <=> 2 Pyruvate (R00226, EC 2.2.1.6). Catalysed by acetolactate synthase I/II/III large subunit: AA098_21645, AA098_04465, AA098_05535, AA098_15140; acetolactate synthase I/III small subunit: ilvH (AA098_04470).
* (R)-Acetoin <=> (R,R)-Butane-2,3-diol. (R,R)-Butane-2,3-diol + NAD+ <=> (R)-Acetoin + NADH + H+ (R02946, EC 1.1.1.4). Catalysed by (R,R)-butanediol dehydrogenase / meso-butanediol dehydrogenase / diacetyl reductase: AA098_24650.
* Diacetyl => (R)-Acetoin. (R)-Acetoin + NAD+ <=> Diacetyl + NADH + H+ (R02855, EC 1.1.1.303). Catalysed by (R,R)-butanediol dehydrogenase / meso-butanediol dehydrogenase / diacetyl reductase: AA098_24650.
* Butanoyl-CoA => Crotonoyl-CoA. Butanoyl-CoA + FAD <=> FADH2 + Crotonoyl-CoA (R01175, EC 1.3.8.1). Catalysed by butyryl-CoA dehydrogenase: AA098_09560.
* Crotonoyl-CoA => Butanoyl-CoA. Butanoyl-CoA + NAD+ <=> Crotonoyl-CoA + NADH + H+ (R01171, EC 1.3.1.44). Catalysed by enoyl-[acyl-carrier protein] reductase / trans-2-enoyl-CoA reductase (NAD+): AA098_04725.
* Crotonoyl-CoA <=> (S)-3-Hydroxybutanoyl-CoA. (S)-3-Hydroxybutanoyl-CoA <=> Crotonoyl-CoA + H2O (R03026, EC 4.2.1.17). Catalysed by enoyl-CoA hydratase: AA098_09565, AA098_14265; 3-hydroxyacyl-CoA dehydrogenase / enoyl-CoA hydratase / 3-hydroxybutyryl-CoA epimerase / enoyl-CoA isomerase: fadB (AA098_09130).
* (S)-3-Hydroxybutanoyl-CoA <=> Acetoacetyl-CoA. (S)-3-Hydroxybutanoyl-CoA + NAD+ <=> Acetoacetyl-CoA + NADH + H+ (R01975, EC 1.1.1.35). Catalysed by 3-hydroxyacyl-CoA dehydrogenase / enoyl-CoA hydratase / 3-hydroxybutyryl-CoA epimerase / enoyl-CoA isomerase: fadB.
* (S)-3-Hydroxybutanoyl-CoA <=> Acetoacetyl-CoA. (S)-3-Hydroxybutanoyl-CoA + NADP+ <=> Acetoacetyl-CoA + NADPH + H+ (R01976, EC 1.1.1.157). Catalysed by 3-hydroxybutyryl-CoA dehydrogenase: AA098_14255, AA098_17290.
* (S)-3-Hydroxybutanoyl-CoA <=> (R)-3-Hydroxybutanoyl-CoA (R03276, EC 5.1.2.3). Catalysed by 3-hydroxyacyl-CoA dehydrogenase / enoyl-CoA hydratase / 3-hydroxybutyryl-CoA epimerase / enoyl-CoA isomerase: fadB.
* (R)-3-Hydroxybutanoyl-CoA <=> Poly-beta-hydroxybutyrate. n (R)-3-Hydroxybutanoyl-CoA <=> Poly-beta-hydroxybutyrate + n CoA (R04254, EC 2.3.1.304). Catalysed by poly[(R)-3-hydroxyalkanoate] polymerase subunit PhaC: AA098_01940, AA098_01950.
* 4-Hydroxybutanoic acid <=> Succinate semialdehyde. 4-Hydroxybutanoic acid + NAD+ <=> Succinate semialdehyde + NADH + H+ (R01644, EC 1.1.1.61). Catalysed by 4-hydroxybutyrate dehydrogenase: AA098_16605.
* Maleic acid <=> Fumarate (R01087, EC 5.2.1.1). Catalysed by maleate isomerase: AA098_03890, AA098_17775.
* Succinyl-CoA <=> Succinate. Succinyl-CoA + Acetate <=> Acetyl-CoA + Succinate (R10343, EC 2.8.3.18). Catalysed by succinyl-CoA:acetate CoA-transferase: AA098_26890.
* meso-2,3-Butanediol <=> (S)-Acetoin. meso-2,3-Butanediol + NAD+ <=> (S)-Acetoin + NADH + H+ (R10504, EC 1.1.1.-). Catalysed by (R,R)-butanediol dehydrogenase / meso-butanediol dehydrogenase / diacetyl reductase: AA098_24650.

[Compounds on the reference map, across all species]
Pyruvate; Acetyl-CoA; L-Glutamate; 2-Oxoglutarate; Succinate; Succinyl-CoA; Fumarate; Methanol; Butanoyl-CoA; Acetoacetate; Acetone; Succinate semialdehyde; Butanoic acid; Acetoacetyl-CoA; 4-Aminobutanoate; (S)-3-Hydroxy-3-methylglutaryl-CoA; (R)-Malate; Diacetyl; (R)-Acetoin; Crotonoyl-CoA; 4-Hydroxybutanoic acid; (R)-3-Hydroxybutanoate; (S)-3-Hydroxybutanoyl-CoA; Maleic acid; Butanal; (S)-Acetoin; Propan-2-ol; Vinylacetyl-CoA; Glutaconyl-1-CoA; Butanoylphosphate; 2-Hydroxyglutarate; (R,R)-Butane-2,3-diol; (S,S)-Butane-2,3-diol; 2-Hydroxyglutaryl-CoA; (R)-3-Hydroxybutanoyl-CoA; (R)-3-((R)-3-Hydroxybutanoyloxy)butanoate; (S)-2-Acetolactate; 1-Butanol; Poly-beta-hydroxybutyrate; 3-Butynoate; 3-Butyn-1-al; 3-Butyn-1-ol; 4-Hydroxybutyryl-CoA; Methyl acetate; meso-2,3-Butanediol; Propane; Butane

[Related pathways]
* Glycolysis / Gluconeogenesis; Citrate cycle (TCA cycle); Alanine, aspartate and glutamate metabolism; Arginine and proline metabolism; Pyruvate metabolism; Vitamin B6 metabolism
